One subsystem of Parvimonas sp oral taxon 110 str F0139 (ModelSEED/AGORA2_models), a genome-scale metabolic model of Parvimonas sp. oral taxon 110: 12 reactions and 13 genes.
The model file names no subsystems; reactions are grouped by the subsystem or pathway that their identifiers have in BiGG, VMH, KEGG or MetaCyc, so a group may be only a fragment of its pathway.

1. alcohol dehydrogenase (glycerol), EC 1.1.1.1
   D-Glyceraldehyde + H+ + NADH <=> Glycerol + NAD+  (cytoplasm)
   Genes: HMPREF9126_RS05410 or HMPREF9126_RS07320 or HMPREF9126_RS06380

2. Glycerol Kinase, EC 2.7.1.30
   ATP + Glycerol => ADP + Glycerol 3-phosphate + H+  (cytoplasm)
   Genes: HMPREF9126_RS07140

3. glycerol-3-phosphate dehydrogenase (NADP), EC 1.1.1.94
   Glycerol 3-phosphate + NADP+ => Dihydroxyacetone phosphate + H+ + NADPH  (cytoplasm)
   Genes: HMPREF9126_RS06955

4. alcohol dehydrogenase (butanol), EC 1.1.1.-
   butanol + NAD+ <=> Butanal + H+ + NADH  (cytoplasm)
   Genes: unknown gene and HMPREF9126_RS04780

5. Aldehyde Dehydrogenase (Acetaldehyde, NAD), EC 1.2.1.3, 1.2.1.5
   Acetaldehyde + H2O + NAD+ => Acetate + 2 H+ + NADH  (cytoplasm)
   Genes: HMPREF9126_RS04425

6. maltose O-acetyltransferase, EC 2.3.1.79
   Acetyl-CoA + Maltose <=> Acetyl-maltose + CoA  (cytoplasm)
   Genes: HMPREF9126_RS07390

7. 2-Oxobutanoate formate lyase, EC 2.3.1.54
   2-Oxobutanoate + CoA => Formate + Propanoyl-CoA  (cytoplasm)
   Genes: HMPREF9126_RS07325

8. Phosphate acetyltransferase, EC 2.3.1.8
   phosphate + Propanoyl-CoA => CoA + Propanoyl phosphate  (cytoplasm)
   Genes: HMPREF9126_RS06880

9. Propionate kinase, EC 2.7.2.1
   ADP + Propanoyl phosphate <=> ATP + Propionate  (cytoplasm)
   Genes: HMPREF9126_RS04045

10. Phosphofructokinase, EC 2.7.1.11
   ATP + D-Tagatose 6-phosphate => ADP + H+ + D-Tagatose 1,6-biphosphate  (cytoplasm)
   Genes: HMPREF9126_RS00750

11. Phosphoglucomutase, EC 5.4.2.2, 5.4.2.5, 5.4.2.8
   D-Glucose 1-phosphate <=> D-Glucose 6-phosphate  (cytoplasm)

12. UDPglucose 4-Epimerase, EC 5.1.3.2
   UDPglucose <=> UDP-D-galactose(2-)  (cytoplasm)
   Genes: HMPREF9126_RS03945

Genes: HMPREF9126_RS05410, HMPREF9126_RS07320, HMPREF9126_RS06380, HMPREF9126_RS04780, HMPREF9126_RS04425, HMPREF9126_RS06955, HMPREF9126_RS07140, HMPREF9126_RS07390, HMPREF9126_RS07325, HMPREF9126_RS00750, HMPREF9126_RS04045, HMPREF9126_RS06880, HMPREF9126_RS03945

Subsystem: Alternate Carbon Metabolism